One subsystem of KBase model GCF_000013745.1, a genome-scale metabolic model of Rhodopseudomonas palustris BisB18: 6 reactions and 10 genes.
The model file names no subsystems; reactions are grouped by the subsystem or pathway that their identifiers have in BiGG, VMH, KEGG or MetaCyc, so a group may be only a fragment of its pathway.

reaction | equation | compartment | EC | gene rule | PMID
2-phenylacetamide amidohydrolase | H2O + H+ + 2-Phenylacetamide <-> NH3 + PACT | cytosol | 3.5.1.4 | RPC_RS02620 and RPC_RS15100 | -
Phenylacetate:CoA ligase | ATP + CoA + PACT -> PPi + AMP + 2 H+ + Phenylacetyl-CoA | cytosol | 6.2.1.30 | RPC_RS03505 and RPC_RS03430 | -
acetaldehyde:NAD+ oxidoreductase (CoA-acetylating) | NAD + CoA + Acetaldehyde <-> NADH + Acetyl-CoA + H+ | cytosol | 1.2.1.10 | RPC_RS22455 | -
(S)-3-hydroxyacyl-CoA:NAD+ oxidoreductase | NAD + 4 H+ + (3S)-3-Hydroxyadipyl-CoA <-> NADH + 3-Oxoadipyl-CoA | cytosol | 1.1.1.157, 1.1.1.35 | RPC_RS03705 and RPC_RS16445 and RPC_RS11120 | -
4-hydroxy-2-oxopentanoate pyruvate-lyase (acetaldehyde-forming) | Pyruvate + Acetaldehyde <-> 4-Hydroxy-2-oxovalerate | cytosol | 4.1.3.39 | RPC_RS00600 | -
L-Phenylalanine:2-oxoglutarate aminotransferase | 2-Oxoglutarate + L-Phenylalanine <-> L-Glutamate + Phenylpyruvate | cytosol | 2.6.1.1, 2.6.1.5, 2.6.1.57 | RPC_RS21440 | -

Genes: RPC_RS02620, RPC_RS15100, RPC_RS22455, RPC_RS03505, RPC_RS03430, RPC_RS03705, RPC_RS16445, RPC_RS11120, RPC_RS00600, RPC_RS21440

Subsystem: Phenylalanine metabolism